Cardiolipin Biosynthesis CL(13:0/18:0/i-18:0/20:0) (SMP0622550)

Organism: Rattus norvegicus
Category: Metabolite Pathway / Metabolic
Propagated by homology from SMP0195540

Summary
Cardiolipin (CL) is an important component of the inner mitochondrial membrane where it constitutes about 20% of the total lipid composition. It is essential for the optimal function of numerous enzymes that are involved in mitochondrial energy metabolism (Wikipedia). Cardiolipin biosynthesis occurs mainly in the mitochondria, but there also exists an alternative synthesis route for CDP-diacylglycerol that takes place in the endoplasmic reticulum. This second route may supplement this pathway. All membrane-localized enzymes are coloured dark green in the image. First, dihydroxyacetone phosphate (or glycerone phosphate) from glycolysis is used by the cytosolic enzyme glycerol-3-phosphate dehydrogenase [NAD(+)] to synthesize sn-glycerol 3-phosphate. Second, the mitochondrial outer membrane enzyme glycerol-3-phosphate acyltransferase esterifies an acyl-group to the sn-1 position of sn-glycerol 3-phosphate to form 1-acyl-sn-glycerol 3-phosphate (lysophosphatidic acid or LPA). Third, the enzyme 1-acyl-sn-glycerol-3-phosphate acyltransferase converts LPA into phosphatidic acid (PA or 1,2-diacyl-sn-glycerol 3-phosphate) by esterifying an acyl-group to the sn-2 position of the glycerol backbone. PA is then transferred to the inner mitochondrial membrane to continue cardiolipin synthesis. Fourth, magnesium-dependent phosphatidate cytidylyltransferase catalyzes the conversion of PA into CDP-diacylglycerol. Fifth, CDP-diacylglycerol--glycerol-3-phosphate 3-phosphatidyltransferase synthesizes phosphatidylglycerophosphate (PGP). Sixth, phosphatidylglycerophosphatase and protein-tyrosine phosphatase dephosphorylates PGP to form phosphatidylglycerol (PG). Last, cardiolipin synthase catalyzes the synthesis of cardiolipin by transferring a phosphatidyl group from a second CDP-diacylglycerol to PG. It requires a divalent metal cation cofactor.

References
PMID 15057822, PMID 22673903, PMID 15489334, PMID 15632090